One subsystem of Sivakumar2011 - Notch Signaling Pathway (arakkkkk/testrepo), a genome-scale metabolic model of Mammalia: 51 reactions.
The model file names no subsystems; reactions are grouped by the subsystem or pathway that their identifiers have in BiGG, VMH, KEGG or MetaCyc, so a group may be only a fragment of its pathway.

reaction | equation | compartment | EC | gene rule | PMID
r10 | NI sub c sub s [cytosol] ⇌ NI sub c sub s [nucleus] | several | - | - | -
cis_transportO3 | cis Fa;Notch :200/;Notch :100 [cis] → medial Fa;Notch :200/;Notch :100 [medial] | several | - | - | -
medial_transportO3 | medial Fa;Notch :200/;Notch :100 [medial] → trans Fa;Notch :200/;Notch :100 [trans] | several | - | - | -
trans_transportO3 | trans Fa;Notch :200/;Notch :100 [trans] → TGN Fa;Notch :200/;Notch :100 [TGN] | several | - | - | -
TGN_transportO3 | TGN Fa;Notch :200/;Notch :100 [TGN] → Sec Fa;Notch :200/;Notch :100 [sec] | several | - | - | -
r1_2 | Sec Fa;Notch :200/;Notch :100 [sec] ⇌ Notch [cytosol] | several | - | - | -
r21 | Notch [cytosol] + Serrate [default] ⇌ Complex br (Serrate/Notch) [cytosol] | several | - | - | -
r25 | Complex br (Serrate/Notch) [cytosol] ⇌ Complex br (Serrate/N sub ext) [default] + NI sub c sub t [cytosol] | several | - | - | -
r29 | Complex br (Notch/Delta) [cytosol] ⇌ Complex br (Delta/N sub ext) [default] + NI sub c sub t [cytosol] | several | - | - | -
r28 | Delta [default] + Notch [cytosol] ⇌ Complex br (Notch/Delta) [cytosol] | several | - | - | -
r1_1 | Sec ;Notch :200/;Notch :100 [sec] ⇌ Notch [cytosol] | several | - | - | -
r1_3 | Sec ;Notch :200/Fa;Notch :100 [sec] ⇌ Notch [cytosol] | several | - | - | -
r1_4 | Sec Fa;Notch :200/Fa;Notch :100 [sec] ⇌ Notch [cytosol] | several | - | - | -
r1_5 | Sec ;Notch :200/GNb3Fa;Notch :100 [sec] ⇌ Notch [cytosol] | several | - | - | -
r1_6 | Sec Fa;Notch :200/GNb3Fa;Notch :100 [sec] ⇌ Notch [cytosol] | several | - | - | -
r1_7 | Sec GNb3Fa;Notch :200/;Notch :100 [sec] ⇌ Notch [cytosol] | several | - | - | -
r1_8 | Sec GNb3Fa;Notch :200/Fa;Notch :100 [sec] ⇌ Notch [cytosol] | several | - | - | -
r1_9 | Sec GNb3Fa;Notch :200/GNb3Fa;Notch :100 [sec] ⇌ Notch [cytosol] | several | - | - | -
cis_transportO1 | cis ;Notch :200/Fa;Notch :100 [cis] → medial ;Notch :200/Fa;Notch :100 [medial] | several | - | - | -
medial_transportO1 | medial ;Notch :200/Fa;Notch :100 [medial] → trans ;Notch :200/Fa;Notch :100 [trans] | several | - | - | -
trans_transportO1 | trans ;Notch :200/Fa;Notch :100 [trans] → TGN ;Notch :200/Fa;Notch :100 [TGN] | several | - | - | -
TGN_transportO1 | TGN ;Notch :200/Fa;Notch :100 [TGN] → Sec ;Notch :200/Fa;Notch :100 [sec] | several | - | - | -
cis_transportO4 | cis Fa;Notch :200/Fa;Notch :100 [cis] → medial Fa;Notch :200/Fa;Notch :100 [medial] | several | - | - | -
medial_transportO4 | medial Fa;Notch :200/Fa;Notch :100 [medial] → trans Fa;Notch :200/Fa;Notch :100 [trans] | several | - | - | -
trans_transportO4 | trans Fa;Notch :200/Fa;Notch :100 [trans] → TGN Fa;Notch :200/Fa;Notch :100 [TGN] | several | - | - | -
TGN_transportO4 | TGN Fa;Notch :200/Fa;Notch :100 [TGN] → Sec Fa;Notch :200/Fa;Notch :100 [sec] | several | - | - | -
cis_transportO2 | cis ;Notch :200/GNb3Fa;Notch :100 [cis] → medial ;Notch :200/GNb3Fa;Notch :100 [medial] | several | - | - | -
medial_transportO2 | medial ;Notch :200/GNb3Fa;Notch :100 [medial] → trans ;Notch :200/GNb3Fa;Notch :100 [trans] | several | - | - | -
trans_transportO2 | trans ;Notch :200/GNb3Fa;Notch :100 [trans] → TGN ;Notch :200/GNb3Fa;Notch :100 [TGN] | several | - | - | -
TGN_transportO2 | TGN ;Notch :200/GNb3Fa;Notch :100 [TGN] → Sec ;Notch :200/GNb3Fa;Notch :100 [sec] | several | - | - | -
cis_transportO5 | cis Fa;Notch :200/GNb3Fa;Notch :100 [cis] → medial Fa;Notch :200/GNb3Fa;Notch :100 [medial] | several | - | - | -
medial_transportO5 | medial Fa;Notch :200/GNb3Fa;Notch :100 [medial] → trans Fa;Notch :200/GNb3Fa;Notch :100 [trans] | several | - | - | -
trans_transportO5 | trans Fa;Notch :200/GNb3Fa;Notch :100 [trans] → TGN Fa;Notch :200/GNb3Fa;Notch :100 [TGN] | several | - | - | -
TGN_transportO5 | TGN Fa;Notch :200/GNb3Fa;Notch :100 [TGN] → Sec Fa;Notch :200/GNb3Fa;Notch :100 [sec] | several | - | - | -
cis_transportO6 | cis GNb3Fa;Notch :200/;Notch :100 [cis] → medial GNb3Fa;Notch :200/;Notch :100 [medial] | several | - | - | -
medial_transportO6 | medial GNb3Fa;Notch :200/;Notch :100 [medial] → trans GNb3Fa;Notch :200/;Notch :100 [trans] | several | - | - | -
trans_transportO6 | trans GNb3Fa;Notch :200/;Notch :100 [trans] → TGN GNb3Fa;Notch :200/;Notch :100 [TGN] | several | - | - | -
TGN_transportO6 | TGN GNb3Fa;Notch :200/;Notch :100 [TGN] → Sec GNb3Fa;Notch :200/;Notch :100 [sec] | several | - | - | -
cis_transportO7 | cis GNb3Fa;Notch :200/Fa;Notch :100 [cis] → medial GNb3Fa;Notch :200/Fa;Notch :100 [medial] | several | - | - | -
medial_transportO7 | medial GNb3Fa;Notch :200/Fa;Notch :100 [medial] → trans GNb3Fa;Notch :200/Fa;Notch :100 [trans] | several | - | - | -
trans_transportO7 | trans GNb3Fa;Notch :200/Fa;Notch :100 [trans] → TGN GNb3Fa;Notch :200/Fa;Notch :100 [TGN] | several | - | - | -
TGN_transportO7 | TGN GNb3Fa;Notch :200/Fa;Notch :100 [TGN] → Sec GNb3Fa;Notch :200/Fa;Notch :100 [sec] | several | - | - | -
cis_transportO8 | cis GNb3Fa;Notch :200/GNb3Fa;Notch :100 [cis] → medial GNb3Fa;Notch :200/GNb3Fa;Notch :100 [medial] | several | - | - | -
medial_transportO8 | medial GNb3Fa;Notch :200/GNb3Fa;Notch :100 [medial] → trans GNb3Fa;Notch :200/GNb3Fa;Notch :100 [trans] | several | - | - | -
trans_transportO8 | trans GNb3Fa;Notch :200/GNb3Fa;Notch :100 [trans] → TGN GNb3Fa;Notch :200/GNb3Fa;Notch :100 [TGN] | several | - | - | -
TGN_transportO8 | TGN GNb3Fa;Notch :200/GNb3Fa;Notch :100 [TGN] → Sec GNb3Fa;Notch :200/GNb3Fa;Notch :100 [sec] | several | - | - | -
s_gly0 | Notch [cytosol] → cis ;Notch :200/;Notch :100 [cis] | several | - | - | -
cis_transportO0 | cis ;Notch :200/;Notch :100 [cis] → medial ;Notch :200/;Notch :100 [medial] | several | - | - | -
medial_transportO0 | medial ;Notch :200/;Notch :100 [medial] → trans ;Notch :200/;Notch :100 [trans] | several | - | - | -
trans_transportO0 | trans ;Notch :200/;Notch :100 [trans] → TGN ;Notch :200/;Notch :100 [TGN] | several | - | - | -
TGN_transportO0 | TGN ;Notch :200/;Notch :100 [TGN] → Sec ;Notch :200/;Notch :100 [sec] | several | - | - | -

Subsystem: Transport